Pyruvate metabolism in an organism or community that the file does not name
Subsystem of 1114_or_mb1_mdr_rdr_dp_mb2_lib_bz_fix (JorgeAEP/JorgeEspejel_MasterThesis), a genome-scale metabolic model of an organism or community that the file does not name. It holds 13 reactions and 14 genes.
The model file names no subsystems; reactions are grouped by the subsystem or pathway that their identifiers have in BiGG, VMH, KEGG or MetaCyc, so a group may be only a fragment of its pathway.

- Acetate + ATP ⇌ Acetyl phosphate + ADP in the cytosol. Acetate kinase (EC 2.7.2.1, 2.7.2.15), encoded by OCMEHE_02396 or OCMEHE_02397.
- Acetyl-CoA + Phosphate ⇌ Acetyl phosphate + CoA in the cytosol. Phosphotransacetylase (EC 2.3.1.8), encoded by OCMEHE_02398.
- Lipoamide + Hydroxy ethyl Thiamin diphosphate ⇌ Thiamine diphosphate + S-Acetyldihydrolipoamide in the cytosol. 2-alpha-Hydroxyethylthiamine diphosphate lipoamide, encoded by OCMEHE_01589.
- Acetate + ATP + CoA → Acetyl-CoA + AMP + Diphosphate in the cytosol. Acetyl-CoA synthetase (EC 6.2.1.1), encoded by OCMEHE_00340 or OCMEHE_00467.
- L-Lactaldehyde + NAD+ ⇌ H+ + Methylglyoxal + NADH in the cytosol. Alcohol dehydrogenase (L-lactaldehyde) (EC 1.1.1.21, 1.1.1.6, 1.1.1.78), no gene assigned.
- FAD + L-Malate → FADH2 + Oxaloacetate in the cytosol. (S)-Malate:(acceptor) oxidoreductase (EC 1.1.5.4), encoded by OCMEHE_00478.
- H+ + Oxaloacetate → CO2 + Pyruvate in the cytosol. Oxaloacetate decarboxylase (EC 1.1.1.38, 1.1.1.40, 4.1.1.3), encoded by OCMEHE_00522.
- D-3-Amino-isobutanoate + Pyruvate ⇌ 2-Methyl-3-oxopropanoate + L-Alanine in the cytosol. D3AIBT, no gene assigned.
- D-Lactate + NAD+ ⇌ H+ + NADH + Pyruvate in the cytosol. D-lactate dehydrogenase (EC 1.1.1.28), encoded by OCMEHE_02270.
- L-Lactate + 2 Ferricytochrome c C42H52FeN8O6S2 → Pyruvate + 2 Ferrocytochrome c C42H53FeN8O6S2 + 2 H+ in the cytosol. L LACD, encoded by OCMEHE_01122.
- ATP [cytosol] + H2O [cytosol] + Sodium [cytosol] → ADP [cytosol] + H+ [cytosol] + Sodium [extracellular space] + Phosphate [cytosol]. Sodium transport out via ABC system (EC 3.6.3.15, 3.6.3.7), encoded by OCMEHE_00122.
- Acetaldehyde + H+ + NADH ⇌ Ethanol + NAD+ in the cytosol. Alcohol dehydrogenase  reverse rxn  acetaldehyde   ethanol (EC 1.1.1.1, 1.1.1.71), encoded by OCMEHE_01521 or OCMEHE_02405.
- Ethanol + NAD+ ⇌ Acetaldehyde + H+ + NADH in the cytosol. Alcohol dehydrogenase (ethanol) (EC 1.1.1.1, 1.1.1.71), encoded by OCMEHE_02271 or OCMEHE_02405.